# Cardiolipin Biosynthesis CL(18:0/20:4(5Z,8Z,11Z,14Z)/20:4(5Z,8Z,11Z,14Z)/22:6(4Z,7Z,10Z,13Z,16Z,19Z)) (SMP0069727, PW070741)

Organism: Mus musculus
Category: Metabolite Pathway / Metabolic
Propagated by homology from SMP0028271

## Reactions and transport
1. NADH + Dihydroxyacetone phosphate + Hydrogen Ion => NAD + Glycerol 3-phosphate; catalyst: Glycerol-3-phosphate dehydrogenase [NAD(+)], cytoplasmic (Gpd1)
2. Stearoyl-CoA + Glycerol 3-phosphate => Coenzyme A + LPA(18:0/0:0); catalyst: Glycerol-3-phosphate acyltransferase 1, mitochondrial (Gpam)
3. LPA(18:0/0:0) + Arachidonyl-CoA => Coenzyme A + PA(18:0/20:4(5Z,8Z,11Z,14Z)); catalyst: 1-acyl-sn-glycerol-3-phosphate acyltransferase epsilon (Agpat5)
4. Transport: PA(18:0/20:4(5Z,8Z,11Z,14Z)) [Mitochondrial Outer Membrane] => PA(18:0/20:4(5Z,8Z,11Z,14Z)) [Mitochondrial Inner Membrane]
5. Cytidine triphosphate + PA(18:0/20:4(5Z,8Z,11Z,14Z)) => CDP-DG(18:0/20:4(5Z,8Z,11Z,14Z)) + Pyrophosphate; catalyst: Phosphatidate cytidylyltransferase 2 (Cds2); EC 2.7.7.41
6. CDP-DG(18:0/20:4(5Z,8Z,11Z,14Z)) + Glycerol 3-phosphate => PGP(18:0/20:4(5Z,8Z,11Z,14Z)) + Cytidine monophosphate; catalyst: CDP-diacylglycerol--glycerol-3-phosphate 3-phosphatidyltransferase, mitochondrial (Pgs1); EC 2.7.8.5
7. PGP(18:0/20:4(5Z,8Z,11Z,14Z)) + Water => PG(18:0/20:4(5Z,8Z,11Z,14Z)) + Phosphate; catalyst: Phosphatidylglycerophosphatase and protein-tyrosine phosphatase 1 (Ptpmt1)
8. CDP-DG(20:4(5Z,8Z,11Z,14Z)/22:6(4Z,7Z,10Z,13Z,16Z,19Z)) + PG(18:0/20:4(5Z,8Z,11Z,14Z)) => Cytidine monophosphate + CL(18:0/20:4(5Z,8Z,11Z,14Z)/20:4(5Z,8Z,11Z,14Z)/22:6(4Z,7Z,10Z,13Z,16Z,19Z)); catalyst: Cardiolipin synthase (CMP-forming) (Crls1)

## Linked pathways
Glycolysis via Dihydroxyacetone phosphate

## Proteins
Glycerol-3-phosphate acyltransferase 1, mitochondrial (Gpam, Q61586); Phosphatidylglycerophosphatase and protein-tyrosine phosphatase 1 (Ptpmt1, Q66GT5); CDP-diacylglycerol--glycerol-3-phosphate 3-phosphatidyltransferase, mitochondrial (Pgs1, Q8BHF7); Phosphatidate cytidylyltransferase 2 (Cds2, Q99L43); 1-acyl-sn-glycerol-3-phosphate acyltransferase epsilon (Agpat5, Q9D1E8); Cardiolipin synthase (CMP-forming) (Crls1, Q80ZM8); Glycerol-3-phosphate dehydrogenase [NAD(+)], cytoplasmic (Gpd1, P13707)

## Metabolites
Arachidonyl-CoA; CDP-DG(18:0/20:4(5Z,8Z,11Z,14Z)); CDP-DG(20:4(5Z,8Z,11Z,14Z)/22:6(4Z,7Z,10Z,13Z,16Z,19Z)); CL(18:0/20:4(5Z,8Z,11Z,14Z)/20:4(5Z,8Z,11Z,14Z)/22:6(4Z,7Z,10Z,13Z,16Z,19Z)); Coenzyme A; Cytidine monophosphate; Cytidine triphosphate; Dihydroxyacetone phosphate; Glycerol 3-phosphate; Hydrogen Ion; LPA(18:0/0:0); NAD; NADH; PA(18:0/20:4(5Z,8Z,11Z,14Z)); PG(18:0/20:4(5Z,8Z,11Z,14Z)); PGP(18:0/20:4(5Z,8Z,11Z,14Z)); Phosphate; Pyrophosphate; Stearoyl-CoA; Water

## Description
Cardiolipin (CL) is an important component of the inner mitochondrial membrane where it constitutes about 20% of the total lipid composition. It is essential for the optimal function of numerous enzymes that are involved in mitochondrial energy metabolism (Wikipedia). Cardiolipin biosynthesis occurs mainly in the mitochondria, but there also exists an alternative synthesis route for CDP-diacylglycerol that takes place in the endoplasmic reticulum. This second route may supplement this pathway. All membrane-localized enzymes are coloured dark green in the image. First, dihydroxyacetone phosphate (or glycerone phosphate) from glycolysis is used by the cytosolic enzyme glycerol-3-phosphate dehydrogenase [NAD(+)] to synthesize sn-glycerol 3-phosphate. Second, the mitochondrial outer membrane enzyme glycerol-3-phosphate acyltransferase esterifies an acyl-group to the sn-1 position of sn-glycerol 3-phosphate to form 1-acyl-sn-glycerol 3-phosphate (lysophosphatidic acid or LPA). Third, the enzyme 1-acyl-sn-glycerol-3-phosphate acyltransferase converts LPA into phosphatidic acid (PA or 1,2-diacyl-sn-glycerol 3-phosphate) by esterifying an acyl-group to the sn-2 position of the glycerol backbone. PA is then transferred to the inner mitochondrial membrane to continue cardiolipin synthesis. Fourth, magnesium-dependent phosphatidate cytidylyltransferase catalyzes the conversion of PA into CDP-diacylglycerol. Fifth, CDP-diacylglycerol--glycerol-3-phosphate 3-phosphatidyltransferase synthesizes phosphatidylglycerophosphate (PGP). Sixth, phosphatidylglycerophosphatase and protein-tyrosine phosphatase dephosphorylates PGP to form phosphatidylglycerol (PG). Last, cardiolipin synthase catalyzes the synthesis of cardiolipin by transferring a phosphatidyl group from a second CDP-diacylglycerol to PG. It requires a divalent metal cation cofactor.

## References
PMID 22409430